BF (cumbof/muODE): anteiso-branched-chain fatty acid biosynthesis
Organism: an organism or community that the file does not name
90 reactions and 14 genes.

1. L-Leucine:2-oxoglutarate aminotransferase, EC 2.6.1.42
   2-Oxoglutarate + L-Leucine ⇌ L-Glutamate + 4MOP  (cytosol)
   Genes: CR626927_1_3707

2. L-Valine:2-oxoglutarate aminotransferase, EC 2.6.1.42
   2-Oxoglutarate + L-Valine ⇌ L-Glutamate + 3-Methyl-2-oxobutanoate  (cytosol)
   Genes: CR626927_1_3707

3. L-Isoleucine:2-oxoglutarate aminotransferase, EC 2.6.1.42
   2-Oxoglutarate + L-Isoleucine ⇌ L-Glutamate + 3MOP  (cytosol)
   Genes: CR626927_1_3707

4. (S)-3-methyl-2-oxopentanoate:NAD+ 2-oxidoreductase (CoA-methylbutanoylating), EC 1.2.1.25
   NAD + CoA + 3MOP → CO2 + NADH + 2-Methylbutyryl-CoA  (cytosol)
   Genes: CR626927_1_1535 or CR626927_1_1536

5. 3-methyl-2-oxobutanoate:NAD+ oxidoreductase (CoA-mehtylpropanoylating), EC 1.2.1.25
   NAD + CoA + 3-Methyl-2-oxobutanoate → CO2 + NADH + Isobutyryl-CoA  (cytosol)
   Genes: CR626927_1_1535 or CR626927_1_1536

6. 4-methyl-2-oxopentanoate:NAD+ oxidoreductase (CoA-mehtylpropanoylating), EC 1.2.1.25
   NAD + CoA + 4MOP → CO2 + NADH + Isovaleryl-CoA  (cytosol)
   Genes: CR626927_1_1535 or CR626927_1_1536

7. Dodecanoyl-[acyl-carrier protein]:malonyl-CoA C-acyltransferase(decarboxylating, oxoacyl- and enoyl-reducing), EC 2.3.1.85, 2.3.1.86
   H+ + NADH + (2E)-Dodecenoyl-[acp] → NAD + Dodecanoyl-ACP  (cytosol)
   Genes: CR626927_1_1323 or CR626927_1_305 or CR626927_1_4193 or CR626927_1_453

8. dodecanoyl-[acyl-carrier-protein]:malonyl-[acyl-carrier-protein] C-acyltransferase (decarboxylating), EC 2.3.1.85, 2.3.1.86
   H+ + Dodecanoyl-ACP + Malonyl-acyl-carrierprotein- → CO2 + 3-oxotetradecanoyl-acp + ACP  (cytosol)
   Genes: CR626927_1_167 or CR626927_1_2978 or CR626927_1_305 or CR626927_1_3833 or CR626927_1_4193 or CR626927_1_453

9. (3R)-3-Hydroxytetradecanoyl-[acyl-carrier-protein]:NADP+ oxidoreductase, EC 2.3.1.85, 2.3.1.86
   NADP + HMA ⇌ H+ + NADPH + 3-oxotetradecanoyl-acp  (cytosol)
   Genes: CR626927_1_305 or CR626927_1_4193 or CR626927_1_453

10. Dodecanoyl-[acyl-carrier-protein] hydrolase, EC 3.1.2.21
   H2O + Dodecanoyl-ACP → H+ + ACP + ddca  (cytosol)
   Genes: CR626927_1_1211 or CR626927_1_1995 or CR626927_1_3795

11. (3R)-3-Hydroxybutanoyl-[acyl-carrier-protein] hydro-lyase, EC 4.2.1.59
   (R)-3-Hydroxybutanoyl-[acyl-carrier protein] → H2O + But-2-enoyl-[acyl-carrier protein]  (cytosol)
   Genes: CR626927_1_789

12. Butyryl-[acyl-carrier protein]:malonyl-CoA C-acyltransferase(decarboxylating, oxoacyl- and enoyl-reducing), EC 2.3.1.85, 2.3.1.86
   H+ + NADH + But-2-enoyl-[acyl-carrier protein] → NAD + Butyryl-ACP  (cytosol)
   Genes: CR626927_1_1323 or CR626927_1_305 or CR626927_1_4193 or CR626927_1_453

13. butyryl-[acyl-carrier protein]:malonyl-[acyl-carrier-protein] C-acyltransferase (decarboxylating), EC 2.3.1.85, 2.3.1.86
   H+ + Butyryl-ACP + Malonyl-acyl-carrierprotein- → CO2 + 3-Oxohexanoyl-[acp] + ACP  (cytosol)
   Genes: CR626927_1_167 or CR626927_1_2978 or CR626927_1_305 or CR626927_1_3833 or CR626927_1_4193 or CR626927_1_453

14. (3R)-3-Hydroxyhexanoyl-[acyl-carrier-protein]:NADP+ oxidoreductase, EC 2.3.1.85, 2.3.1.86
   NADP + D-3-Hydroxyhexanoyl-[acp] ⇌ H+ + NADPH + 3-Oxohexanoyl-[acp]  (cytosol)
   Genes: CR626927_1_305 or CR626927_1_4193 or CR626927_1_453

15. Butyryl-[acyl-carrier protein]:malonyl-CoA C-acyltransferase(decarboxylating, oxoacyl- and enoyl-reducing and thioester-hydrolysing), EC 1.3.1.10, 1.3.1.104, 1.3.1.39
   H+ + NADPH + But-2-enoyl-[acyl-carrier protein] → NADP + Butyryl-ACP  (cytosol)
   Genes: CR626927_1_1323

16. 3-hydroxyacyl-[acyl-carrier-protein] dehydratase (n-C4:0), EC 4.2.1.59
   (R)-3-Hydroxyacyl-[acyl-carrier protein] ⇌ H2O + But-2-enoyl-[acyl-carrier protein]  (cytosol)
   Genes: CR626927_1_789

17. (3R)-3-Hydroxybutanoyl-[acyl-carrier-protein] hydro-lyase, EC 2.3.1.85, 2.3.1.86
   D-3-Hydroxyhexanoyl-[acp] ⇌ H2O + (2E)-Hexenoyl-[acp]  (cytosol)
   Genes: CR626927_1_305 or CR626927_1_4193 or CR626927_1_453 or CR626927_1_789

18. Hexanoyl-[acyl-carrier protein]:malonyl-CoA C-acyltransferase(decarboxylating, oxoacyl- and enoyl-reducing), EC 2.3.1.85, 2.3.1.86
   H+ + NADH + (2E)-Hexenoyl-[acp] → NAD + Hexanoyl-ACP  (cytosol)
   Genes: CR626927_1_1323 or CR626927_1_305 or CR626927_1_4193 or CR626927_1_453

19. hexanoyl-[acyl-carrier protein]:malonyl-[acyl-carrier-protein] C-acyltransferase (decarboxylating), EC 2.3.1.85, 2.3.1.86
   H+ + Hexanoyl-ACP + Malonyl-acyl-carrierprotein- → CO2 + 3-oxooctanoyl-acp + ACP  (cytosol)
   Genes: CR626927_1_167 or CR626927_1_2978 or CR626927_1_305 or CR626927_1_3833 or CR626927_1_4193 or CR626927_1_453

20. (3R)-3-Hydroxyoctanoyl-[acyl-carrier-protein]:NADP+ oxidoreductase, EC 2.3.1.85, 2.3.1.86
   NADP + (R)-3-Hydroxyoctanoyl-[acyl-carrier protein] ⇌ H+ + NADPH + 3-oxooctanoyl-acp  (cytosol)
   Genes: CR626927_1_305 or CR626927_1_4193 or CR626927_1_453

21. Hexanoyl-[acyl-carrier protein]:oxoacyl- and enoyl-reducing and thioester-hydrolysing), EC 2.3.1.85, 2.3.1.86
   H+ + NADPH + (2E)-Hexenoyl-[acp] → NADP + Hexanoyl-ACP  (cytosol)
   Genes: CR626927_1_1323 or CR626927_1_305 or CR626927_1_4193 or CR626927_1_453

22. (3R)-3-Hydroxypalmitoyl-[acyl-carrier-protein] hydro-lyase, EC 2.3.1.85, 2.3.1.86
   R-3-hydroxypalmitoyl-acyl-carrierprotein- ⇌ H2O + (2E)-Hexadecenoyl-[acp]  (cytosol)
   Genes: CR626927_1_305 or CR626927_1_4193 or CR626927_1_453 or CR626927_1_789

23. Hexadecanoyl-[acyl-carrier protein]:malonyl-CoA C-acyltransferase(decarboxylating, oxoacyl- and enoyl-reducing), EC 2.3.1.85, 2.3.1.86
   H+ + NADH + (2E)-Hexadecenoyl-[acp] → NAD + hexadecanoyl-acp  (cytosol)
   Genes: CR626927_1_1323 or CR626927_1_305 or CR626927_1_4193 or CR626927_1_453

24. Hexadecanoyl-[acyl-carrier protein:malonyl-CoA C-acyltransferase(decarboxylating, oxoacyl- and enoyl-reducing and thioester-hydrolysing), EC 2.3.1.85, 2.3.1.86
   H+ + NADPH + (2E)-Hexadecenoyl-[acp] → NADP + hexadecanoyl-acp  (cytosol)
   Genes: CR626927_1_1323 or CR626927_1_305 or CR626927_1_4193 or CR626927_1_453

25. trans hexadecenoyl-[acp] reductase, EC 1.3.1.9
   H+ + NADH + (2E)-Hexadecenoyl-[acp] → NAD + Palmitoyl-ACP  (cytosol)
   Genes: CR626927_1_1323

26. trans hexadecenoyl-[acp] reductase (NADPH, B-specific), EC 1.3.1.10, 1.3.1.104, 1.3.1.39
   H+ + NADPH + (2E)-Hexadecenoyl-[acp] ⇌ NADP + Palmitoyl-ACP  (cytosol)
   Genes: CR626927_1_1323

27. (3R)-3-Hydroxybutanoyl-[acyl-carrier-protein] hydro-lyase, EC 2.3.1.85, 2.3.1.86
   (R)-3-Hydroxyoctanoyl-[acyl-carrier protein] → H2O + (2E)-Octenoyl-[acp]  (cytosol)
   Genes: CR626927_1_305 or CR626927_1_4193 or CR626927_1_453 or CR626927_1_789

28. Octanoyl-[acyl-carrier protein]:malonyl-CoA C-acyltransferase(decarboxylating, oxoacyl- and enoyl-reducing), EC 2.3.1.85, 2.3.1.86
   H+ + NADH + (2E)-Octenoyl-[acp] → NAD + Octanoyl-ACP  (cytosol)
   Genes: CR626927_1_1323 or CR626927_1_305 or CR626927_1_4193 or CR626927_1_453

29. Octanoyl-[acyl-carrier protein]:malonyl-[acyl-carrier-protein] C-acyltransferase (decarboxylating), EC 2.3.1.85, 2.3.1.86
   H+ + Octanoyl-ACP + Malonyl-acyl-carrierprotein- → CO2 + 3-oxodecanoyl-acp + ACP  (cytosol)
   Genes: CR626927_1_167 or CR626927_1_2978 or CR626927_1_305 or CR626927_1_3833 or CR626927_1_4193 or CR626927_1_453

30. (3R)-3-Hydroxydecanoyl-[acyl-carrier-protein]:NADP+ oxidoreductase, EC 2.3.1.85, 2.3.1.86
   H+ + NADPH + 3-oxodecanoyl-acp → NADP + (R)-3-Hydroxydecanoyl-[acyl-carrier protein]  (cytosol)
   Genes: CR626927_1_305 or CR626927_1_4193 or CR626927_1_453

31. (3R)-3-Hydroxybutanoyl-[acyl-carrier-protein] hydro-lyase, EC 2.3.1.85, 2.3.1.86
   (R)-3-Hydroxydecanoyl-[acyl-carrier protein] ⇌ H2O + (2E)-Decenoyl-[acp]  (cytosol)
   Genes: CR626927_1_305 or CR626927_1_4193 or CR626927_1_453 or CR626927_1_789

32. Decanoyl-[acyl-carrier protein]:malonyl-CoA C-acyltransferase(decarboxylating, oxoacyl- and enoyl-reducing), EC 2.3.1.85, 2.3.1.86
   H+ + NADH + (2E)-Decenoyl-[acp] → NAD + Decanoyl-ACP  (cytosol)
   Genes: CR626927_1_1323 or CR626927_1_305 or CR626927_1_4193 or CR626927_1_453

33. Decanoyl-[acyl-carrier protein]:malonyl-[acyl-carrier-protein] C-acyltransferase (decarboxylating), EC 2.3.1.85, 2.3.1.86
   H+ + Decanoyl-ACP + Malonyl-acyl-carrierprotein- → CO2 + 3-oxododecanoyl-acp + ACP  (cytosol)
   Genes: CR626927_1_167 or CR626927_1_2978 or CR626927_1_305 or CR626927_1_3833 or CR626927_1_4193 or CR626927_1_453

34. (3R)-3-Hydroxydodecanoyl-[acyl-carrier-protein]:NADP+ oxidoreductase, EC 2.3.1.85, 2.3.1.86
   NADP + D-3-Hydroxydodecanoyl-[acp] ⇌ H+ + NADPH + 3-oxododecanoyl-acp  (cytosol)
   Genes: CR626927_1_305 or CR626927_1_4193 or CR626927_1_453

35. fatty-acyl-ACP hydrolase, EC 3.1.2.14
   H2O + Decanoyl-ACP → H+ + ACP + Decanoate  (cytosol)

36. Decanoyl-[acyl-carrier protein]:malonyl-CoA C-acyltransferase(decarboxylating, oxoacyl- and enoyl-reducing and thioester-hydrolysing), EC 2.3.1.85, 2.3.1.86
   H+ + NADPH + (2E)-Decenoyl-[acp] → NADP + Decanoyl-ACP  (cytosol)
   Genes: CR626927_1_1323 or CR626927_1_305 or CR626927_1_4193 or CR626927_1_453

37. fatty-acyl-ACP hydrolase, EC 3.1.2.14
   H2O + Octanoyl-ACP → H+ + ACP + octanoate  (cytosol)

38. Octanoyl-[acyl-carrier protein]:malonyl-CoA C-acyltransferase(decarboxylating, oxoacyl- and enoyl-reducing and thioester-hydrolysing), EC 2.3.1.85, 2.3.1.86
   H+ + NADPH + (2E)-Octenoyl-[acp] → NADP + Octanoyl-ACP  (cytosol)
   Genes: CR626927_1_1323 or CR626927_1_305 or CR626927_1_4193 or CR626927_1_453

39. (3R)-3-Hydroxypalmitoyl-[acyl-carrier-protein] hydro-lyase, EC 2.3.1.85, 2.3.1.86
   HMA ⇌ H2O + (2E)-Tetradecenoyl-[acp]  (cytosol)
   Genes: CR626927_1_305 or CR626927_1_4193 or CR626927_1_453 or CR626927_1_789

40. Tetradecanoyl-[acyl-carrier protein]:malonyl-CoA C-acyltransferase(decarboxylating, oxoacyl- and enoyl-reducing), EC 2.3.1.85, 2.3.1.86
   H+ + NADH + (2E)-Tetradecenoyl-[acp] → NAD + Myristoyl-ACP  (cytosol)
   Genes: CR626927_1_1323 or CR626927_1_305 or CR626927_1_4193 or CR626927_1_453

41. Tetradecanoyl-[acyl-carrier protein]:malonyl-[acyl-carrier-protein] C-acyltransferase (decarboxylating), EC 2.3.1.85, 2.3.1.86
   H+ + Myristoyl-ACP + Malonyl-acyl-carrierprotein- → CO2 + 3-oxohexadecanoyl-acp + ACP  (cytosol)
   Genes: CR626927_1_167 or CR626927_1_2978 or CR626927_1_305 or CR626927_1_3833 or CR626927_1_4193 or CR626927_1_453

42. (3R)-3-Hydroxypalmitoyl-[acyl-carrier-protein]:NADP+ oxidoreductase, EC 2.3.1.85, 2.3.1.86
   NADP + R-3-hydroxypalmitoyl-acyl-carrierprotein- ⇌ H+ + NADPH + 3-oxohexadecanoyl-acp  (cytosol)
   Genes: CR626927_1_305 or CR626927_1_4193 or CR626927_1_453

43. fatty-acyl-ACP hydrolase, EC 3.1.2.14
   H2O + Myristoyl-ACP → H+ + ACP + Myristic acid  (cytosol)

44. Tetradecanoyl-[acyl-carrier protein]:malonyl-CoA C-acyltransferase(decarboxylating, oxoacyl- and enoyl-reducing and thioester-hydrolysing), EC 2.3.1.85, 2.3.1.86
   H+ + NADPH + (2E)-Tetradecenoyl-[acp] → NADP + Myristoyl-ACP  (cytosol)
   Genes: CR626927_1_1323 or CR626927_1_305 or CR626927_1_4193 or CR626927_1_453

45. (3R)-3-Hydroxybutanoyl-[acyl-carrier protein]:NADP+ oxidoreductase, EC 2.3.1.85, 2.3.1.86
   NADP + (R)-3-Hydroxybutanoyl-[acyl-carrier protein] ⇌ H+ + NADPH + Acetoacetyl-ACP  (cytosol)
   Genes: CR626927_1_305 or CR626927_1_4193 or CR626927_1_453

46. Acyl-[acyl-carrier-protein]:malonyl-[acyl-carrier-protein] C-acyltransferase (decarboxylating), EC 2.3.1.85, 2.3.1.86
   H+ + Malonyl-acyl-carrierprotein- + Acetyl-ACP → CO2 + Acetoacetyl-ACP + ACP  (cytosol)
   Genes: CR626927_1_167 or CR626927_1_2978 or CR626927_1_305 or CR626927_1_3833 or CR626927_1_4193 or CR626927_1_453

47. Dodecanoyl-[acyl-carrier protein]: malonyl-CoA C-acyltransferase(decarboxylating, oxoacyl- and enoyl-reducing and thioester-hydrolysing), EC 2.3.1.85, 2.3.1.86
   H+ + NADPH + (2E)-Dodecenoyl-[acp] → NADP + Dodecanoyl-ACP  (cytosol)
   Genes: CR626927_1_1323 or CR626927_1_305 or CR626927_1_4193 or CR626927_1_453

48. 4-methyl-3-oxo-hexanoyl-ACP:NADP+ oxidoreductase, EC 1.1.1.100
   H+ + NADPH + 4-methyl-3-oxo-hexanoyl-ACP ⇌ NADP + 4-methyl-3-hydroxy-hexanoyl-ACP  (cytosol)

49. 6-methyl-3-oxo-octanoyl-ACP:NADP+ oxidoreductase, EC 1.1.1.100
   H+ + NADPH + 6-methyl-3-oxo-octanoyl-ACP ⇌ NADP + 6-methyl-3-hydroxy-octanoyl-ACP  (cytosol)

50. 8-methyl-3-oxo-decanoyl-ACP:NADP+ oxidoreductase, EC 1.1.1.100
   H+ + NADPH + 8-methyl-3-oxo-decanoyl-ACP ⇌ NADP + 8-methyl-3-hydroxy-decanoyl-ACP  (cytosol)

51. 10-methyl-3-oxo-dodecanoyl-ACP:NADP+ oxidoreductase, EC 1.1.1.100
   H+ + NADPH + 10-methyl-3-oxo-dodecanoyl-ACP ⇌ NADP + 10-methyl-3-hydroxy-dodecanoyl-ACP  (cytosol)

52. 12-methyl-3-oxo-tetra-decanoyl-ACP:NADP+ oxidoreductase, EC 1.1.1.100
   H+ + NADPH + 12-methyl-3-oxo-tetra-decanoyl-ACP ⇌ NADP + 12-methyl-3-hydroxy-tetra-decanoyl-ACP  (cytosol)

53. 14-methyl-3-oxo-hexa-decanoyl-ACP:NADP+ oxidoreductase, EC 1.1.1.100
   H+ + NADPH + 14-methyl-3-oxo-hexa-decanoyl-ACP ⇌ NADP + 14-methyl-3-hydroxy-hexa-decanoyl-ACP  (cytosol)

54. 5-methyl-3-oxo-hexanoyl-ACP:NADP+ oxidoreductase, EC 1.1.1.100
   H+ + NADPH + 5-methyl-3-oxo-hexanoyl-ACP ⇌ NADP + 5-methyl-3-hydroxy-hexanoyl-ACP  (cytosol)

55. 7-methyl-3-oxo-octanoyl-ACP:NADP+ oxidoreductase, EC 1.1.1.100
   H+ + NADPH + 7-methyl-3-oxo-octanoyl-ACP ⇌ NADP + 7-methyl-3-hydroxy-octanoyl-ACP  (cytosol)

56. 9-methyl-3-oxo-decanoyl-ACP:NADP+ oxidoreductase, EC 1.1.1.100
   H+ + NADPH + 9-methyl-3-oxo-decanoyl-ACP ⇌ NADP + 9-methyl-3-hydroxy-decanoyl-ACP  (cytosol)

57. 11-methyl-3-oxo-dodecanoyl-ACP:NADP+ oxidoreductase, EC 1.1.1.100
   H+ + NADPH + 11-methyl-3-oxo-dodecanoyl-ACP ⇌ NADP + 11-methyl-3-hydroxy-dodecanoyl-ACP  (cytosol)

58. 13-methyl-3-oxo-tetra-decanoyl-ACP:NADP+ oxidoreductase, EC 1.1.1.100
   H+ + NADPH + 13-methyl-3-oxo-tetra-decanoyl-ACP ⇌ NADP + 13-methyl-3-hydroxy-tetra-decanoyl-ACP  (cytosol)

59. 15-methyl-3-oxo-hexa-decanoyl-ACP:NADP+ oxidoreductase, EC 1.1.1.100
   H+ + NADPH + 15-methyl-3-oxo-hexa-decanoyl-ACP ⇌ NADP + 15-methyl-3-hydroxy-hexa-decanoyl-ACP  (cytosol)

60. 4-methyl-3-oxo-pentanoyl-ACP:NADP+ oxidoreductase, EC 1.1.1.100
   H+ + NADPH + 4-methyl-3-oxo-pentanoyl-ACP ⇌ NADP + 4-methyl-3-hydroxy-pentanoyl-ACP  (cytosol)

61. 6-methyl-3-oxo-heptanoyl-ACP:NADP+ oxidoreductase, EC 1.1.1.100
   H+ + NADPH + 6-methyl-3-oxo-heptanoyl-ACP ⇌ NADP + 6-methyl-3-hydroxy-heptanoyl-ACP  (cytosol)

62. 8-methyl-3-oxo-nonanoyl-ACP:NADP+ oxidoreductase, EC 1.1.1.100
   H+ + NADPH + 8-methyl-3-oxo-nonanoyl-ACP ⇌ NADP + 8-methyl-3-hydroxy-nonanoyl-ACP  (cytosol)

63. 10-methyl-3-oxo-undecanoyl-ACP:NADP+ oxidoreductase, EC 1.1.1.100
   H+ + NADPH + 10-methyl-3-oxo-undecanoyl-ACP ⇌ NADP + 10-methyl-3-hydroxy-undecanoyl-ACP  (cytosol)

64. 12-methyl-3-oxo-tridecanoyl-ACP:NADP+ oxidoreductase, EC 1.1.1.100
   H+ + NADPH + 12-methyl-3-oxo-tridecanoyl-ACP ⇌ NADP + 12-methyl-3-hydroxy-tridecanoyl-ACP  (cytosol)

65. 14-methyl-3-oxo-pentadecanoyl-ACP:NADP+ oxidoreductase, EC 1.1.1.100
   H+ + NADPH + 14-methyl-3-oxo-pentadecanoyl-ACP ⇌ NADP + 14-methyl-3-hydroxy-pentadecanoyl-ACP  (cytosol)

66. 3-Hydroxyoctodecanoyl-ACP:NADP+ oxidoreductase, EC 1.1.1.100
   H+ + NADPH + 3-Oxooctodecanoyl-ACP ⇌ NADP + 3-Hydroxyoctodecanoyl-ACP  (cytosol)

67. acyl-[acyl-carrier-protein]:NAD+ oxidoreductase, EC 1.3.1.9
   H+ + NADH + trans-2,3-Dehydroacyl-[acyl-carrier protein] → NAD + Acyl-[acyl-carrier protein]  (cytosol)
   Genes: CR626927_1_1323

68. Acyl-[acyl-carrier protein]:NADP+ oxidoreductase (A-specific), EC 1.3.1.10, 1.3.1.104, 1.3.1.39
   H+ + NADPH + trans-2,3-Dehydroacyl-[acyl-carrier protein] → NADP + Acyl-[acyl-carrier protein]  (cytosol)
   Genes: CR626927_1_1323

69. (3R)-3-Hydroxypalmitoyl-[acyl-carrier protein] hydro-lyase, EC 4.2.1.59
   R-3-hydroxypalmitoyl-acyl-carrierprotein- ⇌ H2O + 2-Hexadecenoyl-[acyl-carrier protein]  (cytosol)
   Genes: CR626927_1_789

70. rxn07579, EC 1.3.1.9
   H+ + NADH + (2E)-Octadecenoyl-[acp] → NAD + Stearoyl-[acyl-carrier protein]  (cytosol)
   Genes: CR626927_1_1323

71. RXN-9548, EC 3.1.2.14
   H2O + Stearoyl-[acyl-carrier protein] → H+ + ACP + ocdca  (cytosol)

72. 3-oxoacyl-[acyl-carrier-protein] reductase (n-C12:1), EC 1.1.1.100
   H+ + NADPH + 3-oxo-cis-dodec-5-enoyl-[acyl-carrier protein] ⇌ NADP + (R)-3-hydroxy-cis-dodec-5-enoyl-[acyl-carrier protein]  (cytosol)

73. 3-hydroxyacyl-[acyl-carrier-protein] dehydratase (n-C12:1), EC 4.2.1.59
   (R)-3-hydroxy-cis-dodec-5-enoyl-[acyl-carrier protein] → H2O + trans-3-cis-5-dodecenoyl-[acyl-carrier protein]  (cytosol)
   Genes: CR626927_1_789

74. enoyl-[acyl-carrier-protein] reductase (NADH) (n-C12:1), EC 1.3.1.9
   H+ + NADH + trans-3-cis-5-dodecenoyl-[acyl-carrier protein] ⇌ NAD + cis-dodec-5-enoyl-[acyl-carrier protein]  (cytosol)
   Genes: CR626927_1_1323

75. enoyl-[acyl-carrier-protein] reductase (NADPH) (n-C12:1), EC 1.3.1.10, 1.3.1.104, 1.3.1.39
   H+ + NADPH + trans-3-cis-5-dodecenoyl-[acyl-carrier protein] ⇌ NADP + cis-dodec-5-enoyl-[acyl-carrier protein]  (cytosol)
   Genes: CR626927_1_1323

76. 3-oxoacyl-[acyl-carrier-protein] reductase (n-C14:1), EC 1.1.1.100
   H+ + NADPH + 3-oxo-cis-myristol-7-eoyl-[acyl-carrier protein] ⇌ NADP + (R)-3-hydroxy-cis-myristol-7-eoyl-[acyl-carrier protein]  (cytosol)

77. 3-hydroxyacyl-[acyl-carrier-protein] dehydratase (n-C14:1), EC 4.2.1.59
   (R)-3-hydroxy-cis-myristol-7-eoyl-[acyl-carrier protein] → H2O + trans-3-cis-7-myristoleoyl-[acyl-carrier protein]  (cytosol)
   Genes: CR626927_1_789

78. enoyl-[acyl-carrier-protein] reductase (NADH) (n-C14:1), EC 1.3.1.9
   H+ + NADH + trans-3-cis-7-myristoleoyl-[acyl-carrier protein] ⇌ NAD + Tetradecenoyl-ACP  (cytosol)
   Genes: CR626927_1_1323

79. enoyl-[acyl-carrier-protein] reductase (NADPH) (n-C14:1), EC 1.3.1.10, 1.3.1.104, 1.3.1.39
   H+ + NADPH + trans-3-cis-7-myristoleoyl-[acyl-carrier protein] ⇌ NADP + Tetradecenoyl-ACP  (cytosol)
   Genes: CR626927_1_1323

80. 3-oxoacyl-[acyl-carrier-protein] reductase (n-C16:1), EC 1.1.1.100
   H+ + NADPH + 3-oxo-cis-palm-9-eoyl-[acyl-carrier protein] ⇌ NADP + (R)-3-hydroxy-cis-palm-9-eoyl-[acyl-carrier protein]  (cytosol)

81. 3-hydroxyacyl-[acyl-carrier-protein] dehydratase (n-C16:1), EC 4.2.1.59
   (R)-3-hydroxy-cis-palm-9-eoyl-[acyl-carrier protein] → H2O + trans-3-cis-9-palmitoleoyl-[acyl-carrier protein]  (cytosol)
   Genes: CR626927_1_789

82. enoyl-[acyl-carrier-protein] reductase (NADH) (n-C16:1), EC 1.3.1.9
   H+ + NADH + trans-3-cis-9-palmitoleoyl-[acyl-carrier protein] ⇌ NAD + Hexadecenoyl-ACP  (cytosol)
   Genes: CR626927_1_1323

83. enoyl-[acyl-carrier-protein] reductase (NADPH) (n-C16:1), EC 1.3.1.10, 1.3.1.104, 1.3.1.39
   H+ + NADPH + trans-3-cis-9-palmitoleoyl-[acyl-carrier protein] ⇌ NADP + Hexadecenoyl-ACP  (cytosol)
   Genes: CR626927_1_1323

84. 3-oxoacyl-[acyl-carrier-protein] reductase (n-C18:0), EC 1.1.1.100
   H+ + NADPH + 3-Oxooctadecanoyl-[acyl-carrier protein] ⇌ NADP + R-3-Hydroxyoctadecanoyl-acyl-carrierprotein-  (cytosol)

85. 3-hydroxyacyl-[acyl-carrier-protein] dehydratase (n-C18:0), EC 4.2.1.59
   R-3-Hydroxyoctadecanoyl-acyl-carrierprotein- → H2O + trans-octadec-2-enoyl-[acyl-carrier protein]  (cytosol)
   Genes: CR626927_1_789

86. 3-oxoacyl-[acyl-carrier-protein] reductase (n-C18:1), EC 1.1.1.100
   H+ + NADPH + 3-oxo-cis-vacc-11-enoyl-[acyl-carrier protein] ⇌ NADP + (R)-3-hydroxy-cis-vacc-11-enoyl-[acyl-carrier protein]  (cytosol)

87. 3-hydroxyacyl-[acyl-carrier-protein] dehydratase (n-C18:1), EC 4.2.1.59
   (R)-3-hydroxy-cis-vacc-11-enoyl-[acyl-carrier protein] → H2O + trans-3-cis-11-vacceoyl-[acyl-carrier protein]  (cytosol)
   Genes: CR626927_1_789

88. enoyl-[acyl-carrier-protein] reductase (NADH) (n-C18:1), EC 1.3.1.9
   H+ + NADH + trans-3-cis-11-vacceoyl-[acyl-carrier protein] ⇌ NAD + Octadecenoyl-ACP  (cytosol)
   Genes: CR626927_1_1323

89. enoyl-[acyl-carrier-protein] reductase (NADPH) (n-C18:1), EC 1.3.1.10, 1.3.1.104, 1.3.1.39
   H+ + NADPH + trans-3-cis-11-vacceoyl-[acyl-carrier protein] ⇌ NADP + Octadecenoyl-ACP  (cytosol)
   Genes: CR626927_1_1323

90. fatty-acyl-ACP hydrolase, EC 3.1.2.14
   H2O + Octadecanoyl-ACP → H+ + ACP + ocdca  (cytosol)

Genes: CR626927_1_3707, CR626927_1_1535, CR626927_1_1536, CR626927_1_1323, CR626927_1_305, CR626927_1_4193, CR626927_1_453, CR626927_1_789, CR626927_1_167, CR626927_1_2978, CR626927_1_3833, CR626927_1_1211, CR626927_1_1995, CR626927_1_3795